A KEGG organism pathway
Organism: Enterococcus faecalis V583 (Prokaryotes > Bacteria > Bacilli > Enterococcus)
Projected from a reference pathway through KEGG orthologs, so not all of it need apply to this organism.

[Reaction sequence 1]
1. L-Serine => O-Acetyl-L-serine. L-Serine + Acetyl-CoA <=> O-Acetyl-L-serine + CoA (R00586, EC 2.3.1.30). Catalysed by serine O-acetyltransferase: cysE (EF0044).
2. O-Acetyl-L-serine + Hydrogen sulfide => L-Cysteine. O-Acetyl-L-serine + Hydrogen sulfide <=> L-Cysteine + Acetate (R00897, EC 2.5.1.47). Catalysed by cysteine synthase: EF0289, cysK (EF1584).

[Further reactions]
- 3'-Phosphoadenylyl sulfate => Adenylyl sulfate. 3'-Phosphoadenylyl sulfate + H2O <=> Adenylyl sulfate + Orthophosphate (R00508, EC 3.1.3.7). Catalysed by bifunctional oligoribonuclease and PAP phosphatase NrnA: EF1373.

[Compounds on the reference map, across all species]
Acetate; Succinate; 3'-Phosphoadenylyl sulfate; Adenosine 3',5'-bisphosphate; Sulfate; L-Serine; Acetaldehyde; Sulfur; Sulfite; L-Cysteine; L-Homocysteine; Adenylyl sulfate; Taurine; L-Homoserine; Hydrogen sulfide; Thiosulfate; Methanethiol; Dimethyl sulfide; O-Acetyl-L-serine; O-Succinyl-L-homoserine; Trithionate; Tetrathionate; 2-(Methylthio)ethanesulfonate; S,S-Dimethyl-beta-propiothetin; 3-(Methylthio)propanoate; Dimethyl sulfone; Dimethyl sulfoxide; Methanesulfonic acid; Alkanesulfonate; S-Sulfanylglutathione; Polysulfide; 3-(Methylthio)propanoyl-CoA; 3-(Methylthio)acryloyl-CoA; Protein-trisulfide

Name of this pathway: Sulfur metabolism - Enterococcus faecalis V583
KEGG pathway efa00920
Class: Metabolism > Energy metabolism

Sulfur is an essential element for life and the metabolism of organic sulfur compounds plays an important role in the global sulfur cycle. Sulfur occurs in various oxidation states ranging from +6 in sulfate to -2 in sulfide (H2S). Sulfate reduction can occur in both an energy consuming assimilatory pathway and an energy producing dissimilatory pathway. The assimilatory pathway, which is found in a wide range of organisms, produces reduced sulfur compounds for the biosynthesis of S-containing amino acids and does not lead to direct excretion of sulfide. In the dissimilatory pathway, which is restricted to obligatory anaerobic bacterial and archaeal lineages, sulfate (or sulfur) is the terminal electron acceptor of the respiratory chain producing large quantities of inorganic sulfide. Both pathways start from the activation of sulfate by reaction with ATP to form adenylyl sulfate (APS). In the assimilatory pathway APS is converted to 3'-phosphoadenylyl sulfate (PAPS) and then reduced to sulfite, and sulfite is further reduced to sulfide by the assimilatory sulfite reductase. In the dissimilatory pathway APS is directly reduced to sulfite, and sulfite is further reduced to sulfide by the dissimilatory sulfite reductase. The capacity for oxidation of sulfur is quite widespread among bacteria and archaea, comprising phototrophs and chemolithoautotrophs. The SOX (sulfur-oxidation) system is a well-known sulfur oxidation pathway and is found in both photosynthetic and non-photosynthetic sulfur-oxidizing bacteria. Green sulfur bacteria and purple sulfur bacteria carry out anoxygenic photosynthesis with reduced sulfur compounds such as sulfide and elemental sulfur, as well as thiosulfate (in some species with the SOX system), as the electron donor for photoautotrophic growth. In some chemolithoautotrophic sulfur oxidizers (such as Thiobacillus denitrificans), it has been suggested that dissimilatory sulfur reduction enzymes operate in the reverse direction, forming a sulfur oxidation pathway from sulfite to APS and then to sulfate.

[Modules complete in this genome]
- Cysteine biosynthesis, serine => cysteine (M00021)

[Related pathways]
- Glycine, serine and threonine metabolism; Cysteine and methionine metabolism; Methane metabolism
